Pentose phosphate pathway in an organism or community that the file does not name
Subsystem of 709 (emmaatlls/git_repository_emma), a genome-scale metabolic model of an organism or community that the file does not name. It holds 11 reactions and 14 genes.
The model file names no subsystems; reactions are grouped by the subsystem or pathway that their identifiers have in BiGG, VMH, KEGG or MetaCyc, so a group may be only a fragment of its pathway.

1. Sedoheptulose 1,7-bisphosphate D-glyceraldehyde-3-phosphate-lyase, EC 4.1.2.13
   Sedoheptulose 1,7-bisphosphate <=> Dihydroxyacetone phosphate + D-Erythrose 4-phosphate  (cytosol)
   Genes: BFONLB_06119

2. Transaldolase, EC 2.2.1.2
   Glyceraldehyde 3-phosphate + Sedoheptulose 7-phosphate <=> D-Erythrose 4-phosphate + D-Fructose 6-phosphate  (cytosol)
   Genes: BFONLB_02544 or BFONLB_05208

3. Transketolase, EC 2.2.1.1
   D-Erythrose 4-phosphate + D-Xylulose 5-phosphate <=> D-Fructose 6-phosphate + Glyceraldehyde 3-phosphate  (cytosol)
   Genes: BFONLB_02105 or BFONLB_02542

4. Transketolase, EC 2.2.1.1
   Alpha-D-Ribose 5-phosphate + D-Xylulose 5-phosphate <=> Glyceraldehyde 3-phosphate + Sedoheptulose 7-phosphate  (cytosol)
   Genes: BFONLB_02105 or BFONLB_02542

5. Glucose 6-phosphate dehydrogenase, EC 1.1.1.363, 1.1.1.49
   D-Glucose 6-phosphate + NADP+ <=> 6-phospho-D-glucono-1,5-lactone + H+ + NADPH  (cytosol)
   Genes: BFONLB_02541

6. 6-phosphogluconolactonase, EC 3.1.1.31
   6-phospho-D-glucono-1,5-lactone + H2O => 6-Phospho-D-gluconate + H+  (cytosol)
   Genes: BFONLB_02546

7. Phosphogluconate dehydrogenase, EC 1.1.1.351, 1.1.1.44
   6-Phospho-D-gluconate + NADP+ => CO2 + NADPH + D-Ribulose 5-phosphate  (cytosol)
   Genes: BFONLB_02543 or BFONLB_03679

8. Ribulose 5-phosphate 3-epimerase, EC 5.1.3.1
   D-Ribulose 5-phosphate <=> D-Xylulose 5-phosphate  (cytosol)
   Genes: BFONLB_01874

9. Ribose-5-phosphate isomerase, EC 5.3.1.6
   Alpha-D-Ribose 5-phosphate <=> D-Ribulose 5-phosphate  (cytosol)
   Genes: BFONLB_01218 or BFONLB_03110 or BFONLB_06139

10. Glucose 6 phosphate isomerase, EC 5.1.3.15, 5.3.1.9
   D-Glucose 6-phosphate <=> Beta D glucose 6 phosphate  (cytosol)
   Genes: BFONLB_06526

11. Beta-D-Glucose-6-phosphate NADP+ 1-oxoreductase, EC 1.1.1.363, 1.1.1.49
   Beta D glucose 6 phosphate + NADP+ => 6-phospho-D-glucono-1,5-lactone + H+ + NADPH  (cytosol)
   Genes: BFONLB_02541

Genes: BFONLB_06119, BFONLB_02541, BFONLB_06526, BFONLB_02543, BFONLB_03679, BFONLB_02546, BFONLB_01874, BFONLB_01218, BFONLB_03110, BFONLB_06139, BFONLB_02544, BFONLB_05208, BFONLB_02105, BFONLB_02542